One subsystem of iEZ481_Glc (JuBiotech/Supplement_to_Heinzel_et_al._MaxEnt_2024), a genome-scale metabolic model of an organism or community that the file does not name: 5 reactions and 5 genes.

1. serA
   nad + 3pg → h + nadh + 3php  (cytoplasm)
   Genes: serA

2. serC
   glu-L + 3php → akg + pser-L  (cytoplasm)
   Genes: serC

3. serB
   h2o + pser-L → 3 h + pi + ser-L  (cytoplasm)
   Genes: serB

4. sdaA
   ser-L ⇌ pyr + nh3  (cytoplasm)
   Genes: sdaA

5. glyA
   ser-L + thf ⇌ h2o + gly + mlthf  (cytoplasm)
   Genes: glyA

Genes: serA, serB, serC, sdaA, glyA

Subsystem: Glycine and Serine Metabolism